1211813.139 (emmamglass/ProbioticsAndWomensHealth): Pentose phosphate pathway
Organism: Alistipes ihumii AP11
14 reactions and 16 genes.
The model file names no subsystems; reactions are grouped by the subsystem or pathway that their identifiers have in BiGG, VMH, KEGG or MetaCyc, so a group may be only a fragment of its pathway.
Gene identifiers with a prefix, such as parc:CI960_07185, appear to be sequence matches in KEGG and can belong to other species.

1. 6-phosphoglucose dehydrogenase (rxn38115_c), EC 1.1.1.49
   NADP + beta-D-Glucose 6-phosphate <=> 6-phospho-D-glucono-1-5-lactone + NADPH + H+  (cytosol)
   Genes: parc:CI960_07185

2. 6-Phosphogluconolactonase (rxn19018_c), EC 3.1.1.31
   H2O + 6-phospho-D-glucono-1-5-lactone <=> 6-Phospho-D-gluconate + H+  (cytosol)
   Genes: osp:Odosp_1837 or scc:Spico_0154

3. Phosphogluconate Dehydrogenase (Decarboxylating) (rxn38009_c), EC 1.1.1.351, 1.1.1.44
   NADP + 6-Phospho-D-gluconate <=> NADPH + CO2 + D-Ribulose5-phosphate  (cytosol)
   Genes: ald:GFH31_03850

4. Erythrose-4-Phosphate Epimerase (rxn28146_c), EC 5.1.3.1
   D-Ribulose5-phosphate <=> D-Xylulose5-phosphate  (cytosol)
   Genes: ald:GFH31_11760

5. Transketolase (rxn34273_c), EC 2.2.1.1
   D-Xylulose5-phosphate + alpha-D-Ribose 5-phosphate <=> Glyceraldehyde3-phosphate + Sedoheptulose7-phosphate  (cytosol)
   Genes: ald:GFH31_05940

6. 2-Deoxy-D-Ribose-5-Phosphate Acetaldehyde-Lyase (D-Glyceraldehyde-3-Phosphate-Forming) (rxn00784_c), EC 4.1.2.4
   deoxyribose-5-phosphate <=> Acetaldehyde + Glyceraldehyde3-phosphate  (cytosol)
   Genes: tid:Thein_0176 or ald:GFH31_07905

7. D-Fructose 6-phosphate:D-glyceraldehyde-3-phosphate glycolaldehyde transferase (rxn27536_c), EC 2.2.1.1
   D-Xylulose5-phosphate + D-Erythrose4-phosphate <=> Glyceraldehyde3-phosphate + 6-O-phosphonato-beta-D-fructofuranose  (cytosol)
   Genes: ald:GFH31_05940

8. 5-phosphoribose isomerase (rxn38284_c), EC 5.3.1.6
   ribose-5-phosphate <=> D-Ribulose5-phosphate  (cytosol)
   Genes: ald:GFH31_10285 or pcay:FRD00_24375

9. Ribokinase (rxn33469_c), EC 2.7.1.15
   ATP + D-Ribose <=> ADP + H+ + ribose-5-phosphate  (cytosol)
   Genes: ald:GFH31_02485

10. 5-phosphoribose pyrophosphorylase (rxn38273_c), EC 2.7.6.1
   ribose-5-phosphate + ATP <=> AMP + PRPP + H+  (cytosol)
   Genes: ald:GFH31_07535

11. Deoxyribokinase (rxn01987_c), EC 2.7.1.15
   deoxyribose-5-phosphate + ADP + H+ <=> Thyminose + ATP  (cytosol)
   Genes: ald:GFH31_02485

12. Phosphoglucomutase (rxn34262_c), EC 5.4.2.2, 5.4.2.7
   Ribose 1-phosphate <=> alpha-D-Ribose 5-phosphate  (cytosol)
   Genes: ald:GFH31_12785 or salx:SALLE_v1c03860

13. ATP:2-dehydro-3-deoxy-D-gluconate 6-phosphotransferase (rxn15220_c), EC 2.7.1.45
   2-keto-3-deoxygluconate + ATP <=> 2-Dehydro-3-deoxy-D-galactonate 6-phosphate + ADP + H+  (cytosol)
   Genes: sulz:C1J03_17390

14. D-glucose:ubiquinone oxidoreductase (rxn15633_c), EC 1.1.5.2
   Q + ALPHA-D-GLUCOSE <=> Gluconolactone + QH2  (cytosol)
   Genes: fmr:Fuma_01625

Genes: ald:GFH31_07535, parc:CI960_07185, osp:Odosp_1837, scc:Spico_0154, ald:GFH31_02485, ald:GFH31_11760, ald:GFH31_03850, ald:GFH31_12785, salx:SALLE_v1c03860, tid:Thein_0176, ald:GFH31_07905, sulz:C1J03_17390, ald:GFH31_10285, pcay:FRD00_24375, fmr:Fuma_01625, ald:GFH31_05940